Oxidative phosphorylation - Pseudoxanthomonas suwonensis J1
KEGG pathway psuw00190
Organism: Pseudoxanthomonas suwonensis J1 (Prokaryotes > Bacteria > other Gammaproteobacteria > Pseudoxanthomonas)
The steps and any description are KEGG's general ones. This genome's genes are matched to them by orthology.
Class: Metabolism > Energy metabolism

[Reactions]
- Ubiquinone + NADH + H+ => Ubiquinol + NAD+. Ubiquinone + NADH + H+ + 4 H+ <=> Ubiquinol + NAD+ + 4 H+ (R11945, EC 7.1.1.2). Catalysed by NADH-quinone oxidoreductase subunit A: WQ53_14120; NADH-quinone oxidoreductase subunit B: WQ53_14125; NADH-quinone oxidoreductase subunit C: WQ53_14130.

[Modules complete in this genome]
- Cytochrome c oxidase, cbb3-type (M00156)
- NADH:quinone oxidoreductase, prokaryotes (M00144)
- Succinate dehydrogenase, prokaryotes (M00149)
- Cytochrome bc1 complex respiratory unit (M00151)
- Cytochrome c oxidase, prokaryotes (M00155)
- Cytochrome o ubiquinol oxidase (M00417)
- F-type ATPase, prokaryotes and chloroplasts (M00157)
